A KEGG organism pathway
Organism: Kitasatospora sp. NA04385 (Prokaryotes > Bacteria > Actinomycetota > Kitasatospora)
Genes are placed on KEGG's reference pathway by orthology. The organism may not use every step.
Only part of this genome's gene assignments is listed here.

Reactions
- Chloroacetaldehyde => Chloroacetic acid. Chloroacetaldehyde + NAD+ + H2O <=> Chloroacetic acid + NADH + H+ (R05286, EC 1.2.1.3). Catalysed by aldehyde dehydrogenase (NAD+): HUT16_08710, HUT16_13020.
- trans-3-Chloro-2-propene-1-ol => trans-3-Chloroallyl aldehyde. trans-3-Chloro-2-propene-1-ol + NAD+ <=> trans-3-Chloroallyl aldehyde + NADH + H+ (R05233, EC 1.1.1.1). Catalysed by acetaldehyde dehydrogenase / alcohol dehydrogenase: adhE (HUT16_11825); alcohol dehydrogenase, propanol-preferring: HUT16_09845.
- trans-3-Chloroallyl aldehyde => trans-3-Chloroacrylic acid. trans-3-Chloroallyl aldehyde + H2O <=> trans-3-Chloroacrylic acid + 2 H+ (R05237, EC 1.2.1.3). Catalysed by aldehyde dehydrogenase (NAD+): HUT16_08710, HUT16_13020.
- cis-3-Chloro-2-propene-1-ol => cis-3-Chloroallyl aldehyde. cis-3-Chloro-2-propene-1-ol + NAD+ <=> cis-3-Chloroallyl aldehyde + NADH + H+ (R05234, EC 1.1.1.1). Catalysed by acetaldehyde dehydrogenase / alcohol dehydrogenase: adhE; alcohol dehydrogenase, propanol-preferring: HUT16_09845.
- cis-3-Chloroallyl aldehyde => cis-3-Chloroacrylic acid. cis-3-Chloroallyl aldehyde + H2O <=> cis-3-Chloroacrylic acid + 2 H+ (R05238, EC 1.2.1.3). Catalysed by aldehyde dehydrogenase (NAD+): HUT16_08710, HUT16_13020.

The pathway described above: Chloroalkane and chloroalkene degradation - Kitasatospora sp. NA04385
KEGG pathway kis00625
Class: Metabolism > Xenobiotics biodegradation and metabolism
